One subsystem of SRR9205987.asm1 (Gibbons-Lab/2021_microbiome_course_data), a genome-scale metabolic model of an organism or community that the file does not name: 10 reactions and 6 genes.
The model file names no subsystems; reactions are grouped by the subsystem or pathway that their identifiers have in BiGG, VMH, KEGG or MetaCyc, so a group may be only a fragment of its pathway.

- Guanosine 3 phosphate + H2O <-> Guanosine + Phosphate in the cytosol. 3  nucleotidase  guanosine 3  phosphate (EC 3.1.3.6), encoded by k141_78_123.
- ATP + Deoxycytidine -> ADP + DCMP + H+ in the cytosol. Deoxycytidine kinase (EC 2.7.1.145, 2.7.1.213, 2.7.1.74), encoded by k141_44_32.
- ATP + Deoxyinosine -> ADP + DIMP C10H12N4O7P + H+ in the cytosol. Deoxyinosine kinase, encoded by k141_10_38.
- GTP + NAD+ -> GDP + H+ + NADP+ in the cytosol. NAD kinase  GTP (EC 2.7.1.23), encoded by k141_21_16.
- DATP + NAD+ -> DADP + H+ + NADP+ in the cytosol. NAD kinase  dATP (EC 2.7.1.23), encoded by k141_21_16.
- DGTP + NAD+ -> DGDP + H+ + NADP+ in the cytosol. NAD kinase  dGTP (EC 2.7.1.23), encoded by k141_21_16.
- DCTP + NAD+ -> DCDP + H+ + NADP+ in the cytosol. NAD kinase  dCTP (EC 2.7.1.23), encoded by k141_21_16.
- DTTP + NAD+ -> DTDP + H+ + NADP+ in the cytosol. NAD kinase  dTTP (EC 2.7.1.23), encoded by k141_21_16.
- ATP + N2-Formyl-N1-(5-phospho-D-ribosyl)glycinamide + L-Glutamine + H2O -> ADP + 2-(Formamido)-N1-(5-phospho-D-ribosyl)acetamidine + L-Glutamate + 2 H+ + Phosphate in the cytosol. Phosphoribosylformylglycinamidine synthase (EC 6.3.5.3), encoded by k141_3_20.
- ATP + 2-(Formamido)-N1-(5-phospho-D-ribosyl)acetamidine -> ADP + 5-amino-1-(5-phospho-D-ribosyl)imidazole + H+ + Phosphate in the cytosol. Phosphoribosylaminoimidazole synthetase (EC 6.3.3.1), encoded by k141_3_17.

Subsystem: Nucleotides and nucleic acids